Histidine metabolism in Homo sapiens
Subsystem of blankName (saracardoso/Metabolic_Models), a genome-scale metabolic model of Homo sapiens. It holds 15 reactions and 45 genes.

- 5-formiminotetrahydrofolate + glutamate → H+ + N-formimino-L-glutamate + THF in the cytosol. MAR04658 (EC 2.1.2.5), encoded by FTCD. PMID 10773664, 13672973, 14697341, 15272307, 7050870, 9677387. Closed in the default model.
- 4-aminobutyrate + ATP + histidine → AMP + H+ + homocarnosine + PPi in the cytosol. Formation of homocarnosine (EC 6.3.2.11), encoded by CARNS1. PMID 448355, 487087. Closed in the default model.
- H2O + homocarnosine → 4-aminobutyrate + histidine in the cytosol. Hydrolysis of homocarnosine (EC 3.4.13.18, 3.4.13.20), encoded by CNDP2 or CNDP1. PMID 2334521, 4026801. Closed in the default model.
- H+ + histidine → CO2 + histamine in the cytosol. MAR04428 (EC 4.1.1.22, 4.1.1.28), encoded by DDC or HDC. PMID 11513473, 6778871.
- histamine + SAM → H+ + N-methylhistamine + SAH in the cytosol. MAR04429 (EC 2.1.1.8), encoded by HNMT.
- H2O + N-methylhistamine + O2 → H+ + H2O2 + methylimidazole-acetaldehyde + NH3 in the cytosol. MAR04430 (EC 1.4.3.4), encoded by AOC1 or MAOB or AOC3 or AOC2 or MAOA.
- H2O + methylimidazole-acetaldehyde + NAD+ → 2 H+ + methylimidazoleacetic acid + NADH in the cytosol. MAR04431 (EC 1.2.1.5), encoded by ALDH3B1 or ALDH3A1 or ALDH3B2 or ALDH1A3.
- H2O + histamine + O2 → H+ + H2O2 + imidazole-4-acetaldehyde + NH3 in the cytosol. MAR08783 (EC 1.4.3.6, 1.4.3.21, 1.4.3.22), encoded by AOC1 or AOC3 or AOC2.
- H2O + imidazole-4-acetaldehyde + NAD+ → 2 H+ + imidazole-4-acetate + NADH in the cytosol. MAR08784 (EC 1.2.1.3), encoded by ALDH3A2 or ALDH2 or ALDH1B1 or ALDH9A1 or ALDH7A1.
- histidine → H+ + NH3 + urocanate in the cytosol. MAR04437 (EC 4.3.1.3), encoded by HAL. PMID 9432011.
- H2O + urocanate → 4-imidazolone-5-propanoate in the cytosol. MAR04712 (EC 4.2.1.49), encoded by UROC1. PMID 14702039. Closed in the default model.
- 4-imidazolone-5-propanoate + H2O → H+ + N-formimino-L-glutamate in the cytosol. MAR04660 (EC 3.5.2.7), encoded by AMDHD1. PMID 13739526, 13914653. Closed in the default model.
- histidine + SAM ⇌ H+ + SAH + 3-Methylhistidine in the cytosol. Formation of Methyl-Histidine (EC 2.1.1.-), no gene assigned. PMID 21962087.
- acetyl-CoA + S-[2-carboxy-1-(1H-imidazol-4-yl)ethyl]-L-cysteine → CoA + H+ + N-acetyl-S-[2-carboxy-1-(1H-imidazol-4-yl)ethyl]-L-cysteine in the cytosol. MAR05338 (EC 2.3.1.199), encoded by ELOVL5 or ELOVL1 or ELOVL4 or ELOVL3 or ELOVL7 or ELOVL6 or ELOVL2. PMID 8898873, 11669511. Closed in the default model.
- H2O + N-acetyl-S-[2-carboxy-1-(1H-imidazol-4-yl)ethyl]-L-cysteine → acetate + S-[2-carboxy-1-(1H-imidazol-4-yl)ethyl]-L-cysteine in the cytosol. MAR05339 (EC 3.5.1.-), encoded by SIRT2 or SIRT6 or ACER3 or SIRT1 or SIRT5 or OARD1 or ACY3 or MACROD1 or NAAA or SIRT3 or NTAQ1 or NTAN1 or MACROD2 or SIRT7. PMID 11669511, 8898873. Closed in the default model.